One subsystem of AGORA 1.03 Corynebacterium glucuronolyticum ATCC 51867, a genome-scale metabolic model of Corynebacterium glucuronolyticum ATCC 51867: 12 reactions and 15 genes.

1. Carbamoyl-Phosphate Synthase (Glutamine-Hydrolysing), EC 6.3.5.5
   2 ATP + L-glutamine + H2O + Bicarbonate => 2 ADP + Carbamoyl phosphate + L-glutamate(1-) + 2 H+ + phosphate  (cytosol)
   Genes: 548477.4.peg.655 or 548477.4.peg.656

2. aspartate carbamoyltransferase, EC 2.1.3.2
   L-aspartate(1-) + Carbamoyl phosphate => N-Carbamoyl-L-aspartate + H+ + phosphate  (cytosol)
   Genes: 548477.4.peg.1777

3. Dihydroorotase, EC 3.5.2.3
   (S)-dihydroorotate + H2O <=> N-Carbamoyl-L-aspartate + H+  (cytosol)
   Genes: 548477.4.peg.654

4. CTP Synthase (Glutamine), EC 6.3.4.2
   ATP + L-glutamine + H2O + UTP => ADP + CTP + L-glutamate(1-) + 2 H+ + phosphate  (cytosol)

5. dihydoorotic acid dehydrogenase (quinone8)
   (S)-dihydroorotate + Ubiquinone-8 => Orotate + Ubiquinol-8  (cytosol)
   Genes: g.2213.peg.82 or g.2213.peg.2005

6. Orotidine-5-phosphate pyrophosphate phosphoribosyltransferase
   Orotate + 5-Phospho-alpha-D-ribose 1-diphosphate => Orotidine 5-phosphate + Diphosphate  (cytosol)
   Genes: 548477.4.peg.116

7. Orotidine-5-Phosphate Decarboxylase, EC 4.1.1.23
   H+ + Orotidine 5-phosphate => CO2 + UMP  (cytosol)
   Genes: 548477.4.peg.657

8. dihydroorotic acid (menaquinone-8)
   (S)-dihydroorotate + Menaquinone 8 => Menaquinol 8 + Orotate  (cytosol)
   Genes: g.2213.peg.2005 or g.2213.peg.82

9. Fumarate dependent DHORD, EC 1.3.98.1
   (S)-dihydroorotate + Fumarate => Orotate + Succinate  (cytosol)
   Genes: 548477.4.peg.1769 or 548477.4.peg.740

10. thymidine kinase GTPThymidine
   GTP + Thymidine => dTMP + GDP + H+  (cytosol)

11. Uridine Kinase (ATP:Uridine), EC 2.7.1.213, 2.7.1.48
   ATP + Uridine => ADP + H+ + UMP  (cytosol)

12. yUMP synthetase
   alpha-D-Ribose 5-phosphate + uracil <=> H2O + Pseudouridine 5-phosphate  (cytosol)
   Genes: (g.2213.peg.395 and g.2213.peg.879) or (g.2213.peg.2302 and g.2213.peg.2264 and unknown genes and g.2213.peg.460 and unknown gene)

Subsystem: Pyrimidine synthesis